322159.8.PATRIC.KEGGprot.bhi (csbl/cdifficile_diet_interactions): Nicotinate and nicotinamide metabolism
Organism: an organism or community that the file does not name
13 reactions and 17 genes.
The model file names no subsystems; reactions are grouped by the subsystem or pathway that their identifiers have in BiGG, VMH, KEGG or MetaCyc, so a group may be only a fragment of its pathway.
Gene identifiers with a prefix, such as stn:STND_1390, appear to be sequence matches in KEGG and can belong to other species.

1. Rxnbwi-19.X (rxn38696_c), EC 2.7.1.23
   ATP + NAD <-> NADP + ADP + H+  (cytosol)
   Genes: stn:STND_1390

2. Nad(+) Synthetase (rxn32216_c), EC 6.3.1.5, 6.3.5.1
   Deamido-NAD + ATP + NH3 -> NAD + PPi + AMP + 2 H+  (cytosol)
   Genes: stc:str0227

3. Quinolinate Synthase (rxn20661_c), EC 2.5.1.72
   Iminoaspartate + Glycerone-phosphate -> Quinolinate + 2 H2O + Phosphate + H+  (cytosol)
   Genes: saga:M5M_19155

4. Deamino-NAD+ nucleotidohydrolase (rxn02154_c), EC 3.6.1.22, 3.6.1.9
   H2O + Deamido-NAD <-> AMP + 2 H+ + Nicotinate ribonucleotide  (cytosol)
   Genes: apel:CA267_016805 or hay:C3V42_02780

5. Nicotinate Phosphoribosyltransferase (rxn31946_c), EC 2.4.2.11
   Nicotinate ribonucleotide + PPi <-> Niacin + PRPP  (cytosol)
   Genes: aaxa:NCTC10138_01451 or ste:STER_0273

6. Nicotinate D-ribonucleoside:orthophosphate ribosyltransferase (rxn01647_c), EC 2.4.2.1
   Nicotinate D-ribonucleoside + Phosphate <-> H+ + Niacin + Ribose 1-phosphate  (cytosol)
   Genes: ste:STER_1075 or ste:STER_1072

7. Nicotinamidase (rxn38280_c), EC 3.5.1.19, 3.5.1.4
   H2O + Nicotinamide <-> NH3 + Niacin  (cytosol)
   Genes: tep:TepRe1_1603

8. N-Ribosylnicotinamide:orthophosphate ribosyltransferase (rxn01646_c), EC 2.4.2.1
   N-Ribosylnicotinamide + Phosphate <-> Nicotinamide + H+ + Ribose 1-phosphate  (cytosol)
   Genes: ste:STER_1075 or ste:STER_1072

9. Nicotinate D-ribonucleotide phosphohydrolase (rxn02400_c), EC 3.1.3.5
   H2O + Nicotinate ribonucleotide -> Phosphate + Nicotinate D-ribonucleoside  (cytosol)
   Genes: stu:STH8232_1179 or bih:BIP78_1623 or paee:R70331_06225 or llm:llmg_0192

10. Nicotinamide-D-ribonucleotide amidohydrolase (rxn01669_c), EC 3.5.1.42
   H2O + Nicotinamide ribonucleotide <-> NH3 + Nicotinate ribonucleotide  (cytosol)
   Genes: ste:STER_0076

11. NAD diphosphatase (rxn38181_c), EC 3.6.1.22, 3.6.1.9
   H2O + NAD -> AMP + 2 H+ + Nicotinamide ribonucleotide  (cytosol)
   Genes: apel:CA267_016805 or hay:C3V42_02780

12. Nicotinamide ribonucleotide phosphohydrolase (rxn30860_c), EC 3.1.3.5
   Nicotinamide ribonucleotide + H2O <-> Phosphate + N-Ribosylnicotinamide  (cytosol)
   Genes: stu:STH8232_1179 or bih:BIP78_1623 or paee:R70331_06225 or llm:llmg_0192

13. ATP:N-ribosylnicotinamide 5'-phosphotransferase (rxn01671_c), EC 2.7.1.22
   ATP + N-Ribosylnicotinamide <-> ADP + H+ + Nicotinamide ribonucleotide  (cytosol)
   Genes: smf:Smon_0517 or stn:STND_0424

Genes: aaxa:NCTC10138_01451, ste:STER_0273, stn:STND_1390, ste:STER_1075, ste:STER_1072, stc:str0227, stu:STH8232_1179, bih:BIP78_1623, paee:R70331_06225, llm:llmg_0192, smf:Smon_0517, stn:STND_0424, saga:M5M_19155, apel:CA267_016805, hay:C3V42_02780, ste:STER_0076, tep:TepRe1_1603